Pseudomonas_aeruginosa_W36662_SEED_model (liaochen1988/Source_code_for_Pseudomonas_Metabolomics_Paper): Lysine biosynthesis
Organism: Pseudomonas aeruginosa
8 reactions and 4 genes.
The model file names no subsystems; reactions are grouped by the subsystem or pathway that their identifiers have in BiGG, VMH, KEGG or MetaCyc, so a group may be only a fragment of its pathway.

1. rxn03012 (rxn03012_c0), EC 3.5.99.-
   L-2-Amino-6-oxopimelate => H2O + H+ + tetrahydrodipicolinate  (cytosol_0)
   Genes: unknown gene

2. Succinyl CoA 2 3 4 5 tetrahydropyridine 2 6 dicarboxylate N succinyltransferase (rxn03031_c0), EC 2.3.1.117
   CoA + N-Succinyl-L-2-amino-6-oxopimelate => H2O + Succinyl-CoA + tetrahydrodipicolinate  (cytosol_0)
   Genes: fig|287.6637.peg.1525 or fig|287.6637.peg.1525

3. N-Succinyl-LL-2,6-diaminoheptanedioate amidohydrolase (rxn01973_c0), EC 3.5.1.18
   H2O + N-Succinyl-L-2,6-diaminopimelate <=> Succinate + LL-2,6-Diaminopimelate  (cytosol_0)
   Genes: fig|287.6637.peg.4389

4. LL-2,6-Diaminoheptanedioate 2-epimerase (rxn01974_c0), EC 5.1.1.7
   LL-2,6-Diaminopimelate <=> meso-2,6-Diaminopimelate  (cytosol_0)
   Genes: fig|287.6637.peg.6122

5. meso 2 6 diaminoheptanedioate carboxy lyase L lysine forming (rxn00313_c0), EC 4.1.1.20
   H+ + meso-2,6-Diaminopimelate <=> CO2 + L-Lysine  (cytosol_0)
   Genes: fig|287.6637.peg.6121

6. UDP N acetylmuramoyl L alanyl D glutamate L meso 2 6 diaminoheptanedioate gamma ligase ADP forming (rxn02011_c0), EC 6.3.2.13
   UDP-N-acetylmuramoyl-L-alanyl-D-glutamate + meso-2,6-Diaminopimelate + ATP => Phosphate + UDP-N-acetylmuramoyl-L-alanyl-D-gamma-glutamyl-meso-2-6-diaminopimelate + ADP + H+  (cytosol_0)
   Genes: unknown gene

7. UDP N acetylmuramoyl L alanyl D glutamyl meso 2 6 diaminoheptanedioate D alanyl D alanine ligaseADP forming (rxn03164_c0), EC 6.3.2.10, 6.3.2.15
   UDP-N-acetylmuramoyl-L-alanyl-D-gamma-glutamyl-meso-2-6-diaminopimelate + Ala-Ala + ATP => UDP-N-acetylmuramoyl-L-alanyl-D-glutamyl-6-carboxy-L-lysyl-D-alanyl- D-alanine + Phosphate + H+ + ADP  (cytosol_0)
   Genes: unknown gene

8. L-2-Aminoadipate:2-oxoglutarate aminotransferase (rxn01423_c0), EC 2.6.1.39
   2-Oxoadipate + L-Glutamate => L-2-Aminoadipate + 2-Oxoglutarate  (cytosol_0)
   Genes: unknown gene

Genes: fig|287.6637.peg.6122, fig|287.6637.peg.6121, fig|287.6637.peg.1525, fig|287.6637.peg.4389